CMP-8-amino-3,8-dideoxy-D-manno-octulosonate biosynthesis in an organism or community that the file does not name
Subsystem of Leptolyngbya_sp.O-77 (paromita98/RECONSTRUCTION-OF-GENOME-SCALE-METABOLIC-MODEL), a genome-scale metabolic model of an organism or community that the file does not name. It holds 3 reactions and 2 genes.

1. D-arabinose-5-phosphate aldose-ketose-isomerase, EC 5.3.1.13
   D-Arabinose5-phosphate ⇌ D-Ribulose5-phosphate  (cytosol)
   Genes: NZ_AP017367_1_4264006_4264899

2. phosphoenolpyruvate:D-arabinose-5-phosphate C-(1-carboxyvinyl)transferase (phosphate-hydrolysing, 2-carboxy-2-oxoethyl-forming), EC 2.5.1.55, 4.1.2.16
   H2O + Phosphoenolpyruvate + D-Arabinose5-phosphate → Phosphate + 3-Deoxy-D-manno-octulosonate8-phosphate  (cytosol)
   Genes: NZ_AP017367_1_4267550_4268299

3. 3-Deoxy-D-manno-octulosonate-8-phosphate 8-phosphohydrolase, EC 3.1.3.45
   H2O + 3-Deoxy-D-manno-octulosonate8-phosphate → Phosphate + KDO  (cytosol)